# Nitrotoluene degradation - Enterobacter cloacae subsp. cloacae ATCC 13047
KEGG pathway enc00633
Organism: Enterobacter cloacae subsp. cloacae ATCC 13047 (Prokaryotes > Bacteria > Enterobacteria > Enterobacter)
Derived from the reference map by orthology, which does not show that the pathway is active here.
Class: Metabolism > Xenobiotics biodegradation and metabolism

Reactions
* Trinitrotoluene => 4-Hydroxylamino-2,6-dinitrotoluene. Trinitrotoluene + 2 NADPH + 2 H+ <=> 4-Hydroxylamino-2,6-dinitrotoluene + 2 NADP+ + H2O (R08014, EC 1.-.-.-). Catalysed by nitroreductase: ECL_02822; nitroreductase / dihydropteridine reductase: ECL_03157; N-ethylmaleimide reductase: ECL_02332.
* Trinitrotoluene => 4-Hydroxylamino-2,6-dinitrotoluene. Trinitrotoluene + 2 NADH + 2 H+ <=> 4-Hydroxylamino-2,6-dinitrotoluene + 2 NAD+ + H2O (R08017, EC 1.-.-.-). Catalysed by nitroreductase: ECL_02822; nitroreductase / dihydropteridine reductase: ECL_03157; N-ethylmaleimide reductase: ECL_02332.
* Trinitrotoluene => 2-Hydroxylamino-4,6-dinitrotoluene. Trinitrotoluene + 2 NADH + 2 H+ <=> 2-Hydroxylamino-4,6-dinitrotoluene + 2 NAD+ + H2O (R08042, EC 1.-.-.-). Catalysed by nitroreductase: ECL_02822; nitroreductase / dihydropteridine reductase: ECL_03157; N-ethylmaleimide reductase: ECL_02332.

Compounds on the reference map, across all species
4-Cresol; (S)-Methylmalonate semialdehyde; 2,4-Dinitrotoluene; 2,4-Diaminotoluene; Trinitrotoluene; 4-Hydroxylamino-2,6-dinitrotoluene; 2-Hydroxylamino-4,6-dinitrotoluene; 4-Amino-2,6-dinitrotoluene; 2-Amino-4,6-dinitrotoluene; 2,4-Diamino-6-nitrotoluene; 2,6-Diamino-4-nitrotoluene; 2-Amino-4-nitrotoluene; 2,4-Diamino-6-hydroxylaminotoluene; 2,4,6-Triaminotoluene; 2,4,6-Trihydroxytoluene; 2,4-Dihydroxylamino-6-nitrotoluene; 4-Amino-2-hydroxylamino-6-nitrotoluene; 4,4',6,6'-Tetranitro-2,2'-azoxytoluene; 2,4',6,6'-Tetranitro-2',4-azoxytoluene; 2,2',6,6'-Tetranitro-4,4'-azoxytoluene; 2-Amino-5-hydroxyl-4-hydroxylamino-6-nitrotoluene; 4-Acetamido-2-amino-6-nitrotoluene; 4-Methyl-5-nitrocatechol; 2-Hydroxy-5-methylquinone; 2,4,5-Trihydroxytoluene; cis,cis-2,4-Dihydroxy-5-methyl-6-oxo-2,4-hexadienoate; 4-Amino-2-nitrotoluene

Related pathways
* Valine, leucine and isoleucine degradation; Toluene degradation
